Pathway: Aminobenzoate degradation - Listeria ivanovii subsp. ivanovii WSLC 3010
KEGG pathway lii00627
Organism: Listeria ivanovii subsp. ivanovii WSLC 3010 (Prokaryotes > Bacteria > Bacilli > Listeria)
Genes are placed on KEGG's reference pathway by orthology. The organism may not use every step.
Class: Metabolism > Xenobiotics biodegradation and metabolism

## Reactions
* Benzoyl phosphate => Benzoate. Benzoyl phosphate + H2O <=> Benzoate + Orthophosphate (R01421, EC 3.6.1.7). Catalysed by acylphosphatase: JL52_07015.
* Benzamide => Benzoate. Benzamide + H2O <=> Benzoate + Ammonia (R05590, EC 3.5.1.4). Catalysed by amidase: JL52_02070, JL52_13275.
